Pathway: Metabolic pathways - Streptomyces coralus (part 3 of 9)
KEGG pathway scoa01100
Organism: Streptomyces coralus (Prokaryotes > Bacteria > Actinomycetota > Streptomyces)
Derived from the reference map by orthology, which does not show that the pathway is active here.

[dTDP-L-Rha biosynthesis, Glc-1P => dTDP-L-Rha (module M00793, complete in this genome)]
4. dTDP-4-dehydro-beta-L-rhamnose <=> dTDP-L-rhamnose. dTDP-L-rhamnose + NADP+ <=> dTDP-4-dehydro-beta-L-rhamnose + NADPH + H+ (R02777, EC 1.1.1.133). Catalysed by dTDP-4-dehydrorhamnose reductase: rfbD (QU709_28390).

[Lipoic acid biosynthesis, plants and bacteria, octanoyl-ACP => dihydrolipoyl-E2/H (module M00881, complete in this genome)]
1. Octanoyl-[acp] <=> [Lipoyl-carrier protein E2]-N6-octanoyl-L-lysine. Octanoyl-[acp] + Lipoyl-carrier protein E2 <=> [Lipoyl-carrier protein E2]-N6-octanoyl-L-lysine + Acyl-carrier protein (R12427, EC 2.3.1.181). Catalysed by lipoyl(octanoyl) transferase: lipB (QU709_31780).
2. [Lipoyl-carrier protein E2]-N6-octanoyl-L-lysine <=> Enzyme N6-(dihydrolipoyl)lysine. [Lipoyl-carrier protein E2]-N6-octanoyl-L-lysine + [Fe-S] cluster scaffold protein carrying a [4Fe-4S]2+ cluster + 2 S-Adenosyl-L-methionine + 2 Reduced [2Fe-2S] ferredoxin + 8 H+ <=> Enzyme N6-(dihydrolipoyl)lysine + [Fe-S] cluster scaffold protein + 2 Hydrogen sulfide + 4 Fe2+ + 2 L-Methionine + 2 5'-Deoxyadenosine + 2 Oxidized [2Fe-2S] ferredoxin (R12423, EC 2.8.1.8). Catalysed by lipoyl synthase: lipA (QU709_31775).
3. From the substrate of step 1: Octanoyl-[acp] <=> [Glycine cleavage system H]-N6-octanoyl-L-lysine. Octanoyl-[acp] + Glycine cleavage system H <=> [Glycine cleavage system H]-N6-octanoyl-L-lysine + Acyl-carrier protein (R12428, EC 2.3.1.181). Catalysed by lipoyl(octanoyl) transferase: lipB.
4. [Glycine cleavage system H]-N6-octanoyl-L-lysine <=> Dihydrolipoylprotein. [Glycine cleavage system H]-N6-octanoyl-L-lysine + [Fe-S] cluster scaffold protein carrying a [4Fe-4S]2+ cluster + 2 S-Adenosyl-L-methionine + 2 Reduced [2Fe-2S] ferredoxin + 8 H+ <=> Dihydrolipoylprotein + [Fe-S] cluster scaffold protein + 2 Hydrogen sulfide + 4 Fe2+ + 2 L-Methionine + 2 5'-Deoxyadenosine + 2 Oxidized [2Fe-2S] ferredoxin (R12424, EC 2.8.1.8). Catalysed by lipoyl synthase: lipA.

[Proline metabolism (module M00972, complete in this genome)]
1. L-Ornithine <=> L-Glutamate 5-semialdehyde. L-Ornithine + 2-Oxoglutarate <=> L-Glutamate 5-semialdehyde + L-Glutamate (R00667, EC 2.6.1.13). Catalysed by ornithine--oxo-acid transaminase: QU709_04595, rocD (QU709_37780).
2. L-Glutamate 5-semialdehyde <=> (S)-1-Pyrroline-5-carboxylate. L-Glutamate 5-semialdehyde <=> (S)-1-Pyrroline-5-carboxylate + H2O (R03314). Non-enzymatic.
3. (S)-1-Pyrroline-5-carboxylate <=> L-Proline. L-Proline + NAD+ <=> (S)-1-Pyrroline-5-carboxylate + NADH + H+ (R01248, EC 1.5.1.2). Catalysed by pyrroline-5-carboxylate reductase: proC (QU709_17875). Alternatively: L-Proline + NADP+ <=> (S)-1-Pyrroline-5-carboxylate + NADPH + H+ (R01251, EC 1.5.1.2). Catalysed by pyrroline-5-carboxylate reductase: proC.
4. L-Proline <=> (S)-1-Pyrroline-5-carboxylate. L-Proline + Quinone <=> (S)-1-Pyrroline-5-carboxylate + Hydroquinone (R01253, EC 1.5.5.2). Catalysed by proline dehydrogenase: QU709_11750.

[Serine biosynthesis, glycerate-3P => serine (module M00020, complete in this genome)]
1. 3-Phospho-D-glycerate <=> 3-Phosphonooxypyruvate. 3-Phospho-D-glycerate + NAD+ <=> 3-Phosphonooxypyruvate + NADH + H+ (R01513, EC 1.1.1.95). Catalysed by D-3-phosphoglycerate dehydrogenase / 2-oxoglutarate reductase: QU709_01575, serA (QU709_11795), QU709_28120.
2. 3-Phosphonooxypyruvate <=> O-Phospho-L-serine. O-Phospho-L-serine + 2-Oxoglutarate <=> 3-Phosphonooxypyruvate + L-Glutamate (R04173, EC 2.6.1.52). Catalysed by phosphoserine aminotransferase: serC (QU709_23680).
3. O-Phospho-L-serine <=> L-Serine. O-Phospho-L-serine + H2O <=> L-Serine + Orthophosphate (R00582, EC 3.1.3.3). Catalysed by phosphoserine phosphatase: QU709_21200, serB (QU709_34210), QU709_40440.

[C10-C20 isoprenoid biosynthesis, bacteria (module M00364, complete in this genome)]
1. Dimethylallyl diphosphate + Isopentenyl diphosphate <=> Geranyl diphosphate. Dimethylallyl diphosphate + Isopentenyl diphosphate <=> Diphosphate + Geranyl diphosphate (R01658, EC 2.5.1.1). Catalysed by geranylgeranyl diphosphate synthase, type I: QU709_04625, QU709_13250, QU709_43265.
2. Geranyl diphosphate + Isopentenyl diphosphate <=> trans,trans-Farnesyl diphosphate. Geranyl diphosphate + Isopentenyl diphosphate <=> Diphosphate + trans,trans-Farnesyl diphosphate (R02003, EC 2.5.1.10). Catalysed by geranylgeranyl diphosphate synthase, type I: QU709_04625, QU709_13250, QU709_43265.
3. trans,trans-Farnesyl diphosphate + Isopentenyl diphosphate <=> Geranylgeranyl diphosphate. trans,trans-Farnesyl diphosphate + Isopentenyl diphosphate <=> Diphosphate + Geranylgeranyl diphosphate (R02061, EC 2.5.1.29). Catalysed by geranylgeranyl diphosphate synthase, type I: QU709_04625, QU709_13250, QU709_43265.

[Proline biosynthesis, glutamate => proline (module M00015, complete in this genome)]
1. L-Glutamate <=> L-Glutamyl 5-phosphate. ATP + L-Glutamate <=> ADP + L-Glutamyl 5-phosphate (R00239, EC 2.7.2.11). Catalysed by glutamate 5-kinase: proB (QU709_28450).
2. L-Glutamyl 5-phosphate <=> L-Glutamate 5-semialdehyde. L-Glutamate 5-semialdehyde + Orthophosphate + NADP+ <=> L-Glutamyl 5-phosphate + NADPH + H+ (R03313, EC 1.2.1.41). Catalysed by glutamate-5-semialdehyde dehydrogenase: QU709_28460.
3. L-Glutamate 5-semialdehyde <=> (S)-1-Pyrroline-5-carboxylate. L-Glutamate 5-semialdehyde <=> (S)-1-Pyrroline-5-carboxylate + H2O (R03314). Non-enzymatic.
4. (S)-1-Pyrroline-5-carboxylate <=> L-Proline. Reaction R01251 (proC), as in step 3 of module M00972.

[Propanoyl-CoA metabolism, propanoyl-CoA => succinyl-CoA (module M00741, complete in this genome)]
1. Propanoyl-CoA <=> (S)-Methylmalonyl-CoA. ATP + Propanoyl-CoA + HCO3- <=> ADP + Orthophosphate + (S)-Methylmalonyl-CoA (R01859, EC 6.4.1.3). Catalysed by acetyl-CoA/propionyl-CoA/long-chain acyl-CoA carboxylase, biotin carboxylase, biotin carboxyl carrier protein: QU709_15135; propionyl-CoA/long-chain acyl-CoA carboxylase carboxyl transferase subunit: QU709_15110; acyl-CoA carboxylase epsilon subunit: QU709_15115.
2. (S)-Methylmalonyl-CoA <=> (R)-Methylmalonyl-CoA. (R)-Methylmalonyl-CoA <=> (S)-Methylmalonyl-CoA (R02765, EC 5.1.99.1). Catalysed by methylmalonyl-CoA/ethylmalonyl-CoA epimerase: mce (QU709_12605).
3. (R)-Methylmalonyl-CoA <=> Succinyl-CoA (R00833, EC 5.4.99.2). Catalysed by methylmalonyl-CoA mutase, N-terminal domain: QU709_15405, QU709_44605; methylmalonyl-CoA mutase, C-terminal domain: QU709_44610.

[Pyruvate oxidation, pyruvate => acetyl-CoA (module M00307, complete in this genome)]
1. Pyruvate + Thiamin diphosphate => 2-(alpha-Hydroxyethyl)thiamine diphosphate. Pyruvate + Thiamin diphosphate <=> 2-(alpha-Hydroxyethyl)thiamine diphosphate + CO2 (R00014, EC 1.2.4.1, 2.2.1.6). Catalysed by pyruvate dehydrogenase E1 component: aceE (QU709_30580), aceE (QU709_31835); acetolactate synthase I/II/III large subunit: QU709_11810, QU709_27255; acetolactate synthase I/III small subunit: ilvN.
2. 2-(alpha-Hydroxyethyl)thiamine diphosphate + Enzyme N6-(lipoyl)lysine <=> [Dihydrolipoyllysine-residue acetyltransferase] S-acetyldihydrolipoyllysine + Thiamin diphosphate (R03270, EC 1.2.4.1). Catalysed by pyruvate dehydrogenase E1 component: aceE.
3. [Dihydrolipoyllysine-residue acetyltransferase] S-acetyldihydrolipoyllysine => Acetyl-CoA + Enzyme N6-(dihydrolipoyl)lysine. Acetyl-CoA + Enzyme N6-(dihydrolipoyl)lysine <=> CoA + [Dihydrolipoyllysine-residue acetyltransferase] S-acetyldihydrolipoyllysine (R02569, EC 2.3.1.12). Catalysed by pyruvate dehydrogenase E2 component (dihydrolipoyllysine-residue acetyltransferase): sucB (QU709_31850).
Alternative to steps 1-3: Pyruvate <=> Acetyl-CoA. Pyruvate + CoA + NAD+ <=> Acetyl-CoA + CO2 + NADH + H+ (R00209, EC 1.2.1.104). Catalysed by pyruvate dehydrogenase E1 component: aceE; dihydrolipoyl dehydrogenase: lpdA; pyruvate dehydrogenase E2 component (dihydrolipoyllysine-residue acetyltransferase): sucB. Alternatively: 2 Reduced ferredoxin + Acetyl-CoA + CO2 + 2 H+ <=> 2 Oxidized ferredoxin + Pyruvate + CoA (R01196, EC 1.2.7.11). Catalysed by 2-oxoglutarate/2-oxoacid ferredoxin oxidoreductase subunit alpha: QU709_16885; 2-oxoglutarate/2-oxoacid ferredoxin oxidoreductase subunit beta: QU709_16890.
4. Enzyme N6-(dihydrolipoyl)lysine <=> Enzyme N6-(lipoyl)lysine. Reaction R07618 (lpdA), as in step 6 of module M00009.

[Phosphatidylethanolamine (PE) biosynthesis, PA => PS => PE (module M00093, complete in this genome)]
1. Phosphatidate <=> CDP-diacylglycerol. CTP + Phosphatidate <=> Diphosphate + CDP-diacylglycerol (R01799, EC 2.7.7.41). Catalysed by phosphatidate cytidylyltransferase: QU709_11190.
2. CDP-diacylglycerol <=> Phosphatidylserine. CDP-diacylglycerol + L-Serine <=> CMP + Phosphatidylserine (R01800, EC 2.7.8.8). Catalysed by CDP-diacylglycerol---serine O-phosphatidyltransferase: pssA (QU709_07170).
3. Phosphatidylserine <=> Phosphatidylethanolamine. Phosphatidylserine <=> Phosphatidylethanolamine + CO2 (R02055, EC 4.1.1.65). Catalysed by phosphatidylserine decarboxylase: QU709_07165.

[GDP-Man biosynthesis, Fru-6P => GDP-Man (module M01000, complete in this genome)]
1. D-Fructose 6-phosphate <=> D-Mannose 6-phosphate. D-Mannose 6-phosphate <=> D-Fructose 6-phosphate (R00772, EC 5.3.1.8). Catalysed by mannose-6-phosphate isomerase: manA (QU709_25870).
2. D-Mannose 6-phosphate <=> D-Mannose 1-phosphate (R01818, EC 5.4.2.8). Catalysed by phosphomannomutase: QU709_15170, QU709_25855; mannose-1-phosphate guanylyltransferase / phosphomannomutase: QU709_36840.
3. D-Mannose 1-phosphate <=> GDP-mannose. GTP + D-Mannose 1-phosphate <=> Diphosphate + GDP-mannose (R00885, EC 2.7.7.13). Catalysed by mannose-1-phosphate guanylyltransferase: QU709_25800; mannose-1-phosphate guanylyltransferase / phosphomannomutase: QU709_36840.

[Cysteine biosynthesis, serine => cysteine (module M00021, complete in this genome)]
1. L-Serine <=> O-Acetyl-L-serine. L-Serine + Acetyl-CoA <=> O-Acetyl-L-serine + CoA (R00586, EC 2.3.1.30). Catalysed by serine O-acetyltransferase: QU709_29560.
2. O-Acetyl-L-serine + Hydrogen sulfide <=> L-Cysteine. O-Acetyl-L-serine + Hydrogen sulfide <=> L-Cysteine + Acetate (R00897, EC 2.5.1.47). Catalysed by cysteine synthase: QU709_41265.

[GABA biosynthesis, eukaryotes, putrescine => GABA (module M00135, complete in this genome)]
1. Putrescine <=> N-Acetylputrescine. Reaction R01156. No gene is listed for this step.
2. N-Acetylputrescine <=> N4-Acetylaminobutanal. N-Acetylputrescine + H2O + Oxygen <=> N4-Acetylaminobutanal + Ammonia + Hydrogen peroxide (R04025, EC 1.4.3.4). Catalysed by monoamine oxidase: QU709_45910.
3. N4-Acetylaminobutanal <=> 4-Acetamidobutanoate. N4-Acetylaminobutanal + NAD+ + H2O <=> 4-Acetamidobutanoate + NADH + H+ (R05050, EC 1.2.1.3). Catalysed by aldehyde dehydrogenase (NAD+): QU709_05235, QU709_15190, QU709_18265, QU709_30915, QU709_34885, QU709_37620, QU709_43010, QU709_44495, QU709_45430.
4. 4-Acetamidobutanoate <=> 4-Aminobutanoate. Reaction R01987. No gene is listed for this step.

[Phosphate acetyltransferase-acetate kinase pathway, acetyl-CoA => acetate (module M00579, complete in this genome)]
1. Acetyl-CoA <=> Acetyl phosphate. Acetyl-CoA + Orthophosphate <=> CoA + Acetyl phosphate (R00230, EC 2.3.1.8). Catalysed by phosphate acetyltransferase: pta (QU709_12455).
2. Acetyl phosphate <=> Acetate. ATP + Acetate <=> ADP + Acetyl phosphate (R00315, EC 2.7.2.1). Catalysed by acetate kinase: QU709_12460.

[Reductive citrate cycle (Arnon-Buchanan cycle) (module M00173, partly present)]
1. Acetyl-CoA <=> Pyruvate. Reaction R01196 (QU709_16885, QU709_16890), as in the alternative to steps 1-3 of module M00307.
2. Pyruvate <=> Phosphoenolpyruvate. ATP + Pyruvate + Orthophosphate <=> AMP + Phosphoenolpyruvate + Diphosphate (R00206, EC 2.7.9.1). Catalysed by pyruvate, orthophosphate dikinase: ppdK (QU709_29060).
3. Phosphoenolpyruvate <=> Oxaloacetate. Orthophosphate + Oxaloacetate <=> H2O + Phosphoenolpyruvate + CO2 (R00345, EC 4.1.1.31). Catalysed by phosphoenolpyruvate carboxylase: ppc (QU709_25215).
Alternative to steps 2-3: Pyruvate <=> Oxaloacetate. ATP + Pyruvate + HCO3- <=> ADP + Orthophosphate + Oxaloacetate (R00344, EC 6.4.1.1). Catalysed by pyruvate carboxylase: QU709_39440.
4. Oxaloacetate <=> (S)-Malate. Reaction R00342 (QU709_15770), as in step 10 of module M00009.
5. (S)-Malate <=> Fumarate. Reaction R01082 (QU709_14365, QU709_14370), as in step 9 of module M00009.
6. Fumarate <=> Succinate. Reaction R02164 (QU709_03410, QU709_04195, QU709_14050, sdhA, QU709_03405, QU709_14055, QU709_15510, QU709_03415, sdhC, QU709_15500), as in step 8 of module M00009.
7. Succinate <=> Succinyl-CoA. Reaction R00405 (sucD, sucC), as in step 7 of module M00009.
8. Succinyl-CoA <=> 2-Oxoglutarate. Reaction R01197 (QU709_16885, QU709_16890), as in the alternative to steps 4-5 of module M00009.
9. 2-Oxoglutarate <=> Isocitrate. Reaction R00267 (QU709_03845), as in step 3 of module M00009.
10. Isocitrate <=> cis-Aconitate. Reaction R01900 (acnA), as in step 2 of module M00009.
11. cis-Aconitate <=> Citrate. Reaction R01325 (acnA), as in step 2 of module M00009.
12. Citrate <=> (3S)-Citryl-CoA. Reaction R01322. No gene is listed for this step.
13. (3S)-Citryl-CoA <=> Oxaloacetate + Acetyl-CoA. Reaction R00354. No gene is listed for this step.

[Cobalamin biosynthesis, anaerobic, uroporphyrinogen III => sirohydrochlorin => cobyrinate a,c-diamide (module M00924, partly present)]
1. Uroporphyrinogen III <=> Precorrin 2. Reaction R03194 (cobA, QU709_17760), as in step 6 of module M00846.
2. Precorrin 2 <=> Sirohydrochlorin. Reaction R03947 (cobA), as in step 7 of module M00846.
3. Sirohydrochlorin <=> Cobalt-sirohydrochlorin. Sirohydrochlorin + Cobalt ion <=> Cobalt-sirohydrochlorin + 2 H+ (R05807, EC 4.99.1.3). Catalysed by sirohydrochlorin cobaltochelatase: QU709_33930.
4. Cobalt-sirohydrochlorin <=> Cobalt-factor III. Cobalt-sirohydrochlorin + S-Adenosyl-L-methionine <=> Cobalt-factor III + S-Adenosyl-L-homocysteine (R05808, EC 2.1.1.151). Catalysed by precorrin-2/cobalt-factor-2 C20-methyltransferase: cobI (QU709_33960).
5. Cobalt-factor III <=> Cobalt-precorrin 4. S-Adenosyl-L-methionine + Cobalt-factor III + Reduced acceptor <=> S-Adenosyl-L-homocysteine + Cobalt-precorrin 4 + Acceptor (R11580, EC 2.1.1.272). Catalysed by cobalt-precorrin 5A hydrolase / cobalt-factor III methyltransferase / precorrin-3B C17-methyltransferase: cobJ (QU709_33940).
6. Cobalt-precorrin 4 <=> Cobalt-precorrin 5A. Cobalt-precorrin 4 + S-Adenosyl-L-methionine <=> Cobalt-precorrin 5A + S-Adenosyl-L-homocysteine (R05810, EC 2.1.1.271). Catalysed by precorrin-4/cobalt-precorrin-4 C11-methyltransferase: cobM (QU709_33950).
7. Cobalt-precorrin 5A <=> Cobalt-precorrin 5B. Cobalt-precorrin 5A + H2O <=> Cobalt-precorrin 5B + Acetaldehyde (R07772, EC 3.7.1.12). Catalysed by cobalt-precorrin 5A hydrolase / cobalt-factor III methyltransferase / precorrin-3B C17-methyltransferase: cobJ.
8. Cobalt-precorrin 5B <=> Cobalt-precorrin 6. Reaction R07773. No gene is listed for this step.
9. Cobalt-precorrin 6 <=> Cobalt-dihydro-precorrin 6. Cobalt-precorrin 6 + NADH + H+ <=> Cobalt-dihydro-precorrin 6 + NAD+ (R05812, EC 1.3.1.106). Catalysed by precorrin-6A/cobalt-precorrin-6A reductase: QU709_04230.
10. Cobalt-dihydro-precorrin 6 <=> Cobalt-precorrin 7. Cobalt-dihydro-precorrin 6 + S-Adenosyl-L-methionine <=> Cobalt-precorrin 7 + S-Adenosyl-L-homocysteine + CO2 (R07774, EC 2.1.1.196). Catalysed by precorrin-6B C5,15-methyltransferase / cobalt-precorrin-6B C5,C15-methyltransferase: cbiE (QU709_33945), cbiE (QU709_35885).
11. Cobalt-precorrin 7 <=> Cobalt-precorrin 8. Cobalt-precorrin 7 + S-Adenosyl-L-methionine <=> Cobalt-precorrin 8 + S-Adenosyl-L-homocysteine (R07775, EC 2.1.1.289). Catalysed by precorrin-6B C5,15-methyltransferase / cobalt-precorrin-6B C5,C15-methyltransferase: cbiE.
12. Cobalt-precorrin 8 <=> Cobyrinate (R05814, EC 5.4.99.60). Catalysed by precorrin-8X/cobalt-precorrin-8 methylmutase: QU709_33935.
13. Cobyrinate <=> Cob(II)yrinate a,c diamide. Cobyrinate + 2 L-Glutamine + 2 ATP + 2 H2O <=> Cob(II)yrinate a,c diamide + 2 L-Glutamate + 2 ADP + 2 Orthophosphate (R05815, EC 6.3.5.11). Catalysed by cobyrinic acid a,c-diamide synthase: QU709_33965.

[Tetrahydrofolate biosynthesis, GTP => THF (module M00126, partly present)]
1. GTP <=> Formamidopyrimidine nucleoside triphosphate. GTP + H2O <=> Formamidopyrimidine nucleoside triphosphate (R00428, EC 3.5.4.16). Catalysed by GTP cyclohydrolase IA: folE (QU709_18185); GTP cyclohydrolase IB: QU709_29430.
2. Formamidopyrimidine nucleoside triphosphate <=> 2,5-Diaminopyrimidine nucleoside triphosphate. Formamidopyrimidine nucleoside triphosphate + H2O <=> 2,5-Diaminopyrimidine nucleoside triphosphate + Formate (R05046, EC 3.5.4.16). Catalysed by GTP cyclohydrolase IA: folE; GTP cyclohydrolase IB: QU709_29430.
3. 2,5-Diaminopyrimidine nucleoside triphosphate <=> 2,5-Diamino-6-(5'-triphosphoryl-3',4'-trihydroxy-2'-oxopentyl)-amino-4-oxopyrimidine (R05048, EC 3.5.4.16). Catalysed by GTP cyclohydrolase IA: folE; GTP cyclohydrolase IB: QU709_29430.
4. 2,5-Diamino-6-(5'-triphosphoryl-3',4'-trihydroxy-2'-oxopentyl)-amino-4-oxopyrimidine <=> 7,8-Dihydroneopterin 3'-triphosphate. 7,8-Dihydroneopterin 3'-triphosphate + H2O <=> 2,5-Diamino-6-(5'-triphosphoryl-3',4'-trihydroxy-2'-oxopentyl)-amino-4-oxopyrimidine (R04639, EC 3.5.4.16). Catalysed by GTP cyclohydrolase IA: folE; GTP cyclohydrolase IB: QU709_29430.
5. 7,8-Dihydroneopterin 3'-triphosphate <=> Dihydroneopterin phosphate. Reaction R04638. No gene is listed for this step.
6. Dihydroneopterin phosphate <=> 7,8-Dihydroneopterin. Reaction R04621. No gene is listed for this step.
Alternative to steps 5-6: 7,8-Dihydroneopterin 3'-triphosphate <=> 7,8-Dihydroneopterin. 7,8-Dihydroneopterin 3'-triphosphate + 3 H2O <=> 7,8-Dihydroneopterin + 3 Orthophosphate (R04620, EC 3.1.3.1). Catalysed by alkaline phosphatase D: QU709_28425, QU709_31250, QU709_32450, QU709_37330.
7. 7,8-Dihydroneopterin <=> 6-(Hydroxymethyl)-7,8-dihydropterin. 7,8-Dihydroneopterin <=> Glycolaldehyde + 6-(Hydroxymethyl)-7,8-dihydropterin (R03504, EC 4.1.2.25). Catalysed by 7,8-dihydroneopterin aldolase/epimerase/oxygenase: folB (QU709_18170).
8. 6-(Hydroxymethyl)-7,8-dihydropterin <=> 6-Hydroxymethyl-7,8-dihydropterin diphosphate. ATP + 6-(Hydroxymethyl)-7,8-dihydropterin <=> AMP + 6-Hydroxymethyl-7,8-dihydropterin diphosphate (R03503, EC 2.7.6.3). Catalysed by 2-amino-4-hydroxy-6-hydroxymethyldihydropteridine diphosphokinase: folK (QU709_18175).
9. From the product of step 7: 6-(Hydroxymethyl)-7,8-dihydropterin <=> Dihydropteroate. 6-(Hydroxymethyl)-7,8-dihydropterin + 4-Aminobenzoate <=> Dihydropteroate + H2O (R03066, EC 2.5.1.15). Catalysed by dihydropteroate synthase: folP (QU709_13875), folP (QU709_18160).
10. From the product of step 8: 6-Hydroxymethyl-7,8-dihydropterin diphosphate <=> Dihydropteroate. 6-Hydroxymethyl-7,8-dihydropterin diphosphate + 4-Aminobenzoate <=> Diphosphate + Dihydropteroate (R03067, EC 2.5.1.15). Catalysed by dihydropteroate synthase: folP.
11. Dihydropteroate <=> Dihydrofolate. ATP + Dihydropteroate + L-Glutamate <=> ADP + Orthophosphate + Dihydrofolate (R02237, EC 6.3.2.12, 6.3.2.17). Catalysed by dihydrofolate synthase / folylpolyglutamate synthase: QU709_28270.
12. Dihydrofolate <=> Tetrahydrofolate. Reaction R00936 or R00939. No gene is listed for this step.

[Cobalamin biosynthesis, aerobic, uroporphyrinogen III => precorrin 2 => cobyrinate a,c-diamide (module M00925, partly present)]
1. Uroporphyrinogen III <=> Precorrin 2. Reaction R03194 (cobA, QU709_17760), as in step 6 of module M00846.
2. Precorrin 2 <=> Precorrin 3A. S-Adenosyl-L-methionine + Precorrin 2 <=> S-Adenosyl-L-homocysteine + Precorrin 3A + H+ (R03948, EC 2.1.1.130). Catalysed by precorrin-2/cobalt-factor-2 C20-methyltransferase: cobI.
3. Precorrin 3A <=> Precorrin 3B. Reaction R05217. No gene is listed for this step.
4. Precorrin 3B <=> Precorrin 4. S-Adenosyl-L-methionine + Precorrin 3B <=> S-Adenosyl-L-homocysteine + Precorrin 4 (R05180, EC 2.1.1.131). Catalysed by cobalt-precorrin 5A hydrolase / cobalt-factor III methyltransferase / precorrin-3B C17-methyltransferase: cobJ.
5. Precorrin 4 <=> Precorrin 5. S-Adenosyl-L-methionine + Precorrin 4 <=> S-Adenosyl-L-homocysteine + Precorrin 5 (R05181, EC 2.1.1.133). Catalysed by precorrin-4/cobalt-precorrin-4 C11-methyltransferase: cobM.
6. Precorrin 5 <=> Precorrin 6X. Precorrin 6X + Acetate + S-Adenosyl-L-homocysteine <=> Precorrin 5 + S-Adenosyl-L-methionine + H2O (R05219, EC 2.1.1.152). Catalysed by precorrin-6A synthase: cobF (QU709_04220).
7. Precorrin 6X <=> Precorrin 6Y. Precorrin 6Y + NADP+ <=> Precorrin 6X + NADPH + H+ (R05150, EC 1.3.1.54). Catalysed by precorrin-6A/cobalt-precorrin-6A reductase: QU709_04230.
8. Precorrin 6Y <=> Precorrin 8X. 2 S-Adenosyl-L-methionine + Precorrin 6Y <=> 2 S-Adenosyl-L-homocysteine + Precorrin 8X + CO2 (R05149, EC 2.1.1.132). Catalysed by precorrin-6B C5,15-methyltransferase / cobalt-precorrin-6B C5,C15-methyltransferase: cbiE.
9. Precorrin 8X <=> Hydrogenobyrinate (R05177, EC 5.4.99.61). Catalysed by precorrin-8X/cobalt-precorrin-8 methylmutase: QU709_33935.
10. Hydrogenobyrinate <=> Hydrogenobyrinate a,c diamide. Hydrogenobyrinate + 2 L-Glutamine + 2 ATP + 2 H2O <=> Hydrogenobyrinate a,c diamide + 2 Orthophosphate + 2 L-Glutamate + 2 ADP (R05224, EC 6.3.5.9). Catalysed by cobyrinic acid a,c-diamide synthase: QU709_33965.
11. Hydrogenobyrinate a,c diamide <=> Cob(II)yrinate a,c diamide. Hydrogenobyrinate a,c diamide + Cobalt ion + ATP + H2O <=> Cob(II)yrinate a,c diamide + Orthophosphate + ADP + H+ (R05227, EC 6.6.1.2). Catalysed by cobaltochelatase CobN: cobN (QU709_33980).

[Methionine biosynthesis, aspartate => homoserine => methionine (module M00017, partly present)]
1. L-Aspartate <=> 4-Phospho-L-aspartate. Reaction R00480 (QU709_14200, QU709_18855), as in step 1 of module M00016.
2. 4-Phospho-L-aspartate <=> L-Aspartate 4-semialdehyde. Reaction R02291 (QU709_18850, QU709_28045), as in step 2 of module M00016.
3. L-Aspartate 4-semialdehyde <=> L-Homoserine. Reaction R01773 (QU709_12825), as in step 3 of module M00018. Alternatively: Reaction R01775 (QU709_12825), as in step 3 of module M00018.
4. L-Homoserine <=> O-Succinyl-L-homoserine. Reaction R01777. No gene is listed for this step.
5. O-Succinyl-L-homoserine <=> L-Cystathionine. O-Succinyl-L-homoserine + L-Cysteine <=> L-Cystathionine + Succinate (R03260, EC 2.5.1.48). Catalysed by cystathionine gamma-synthase: QU709_14930.
6. From the product of step 3: L-Homoserine <=> O-Phospho-L-homoserine. Reaction R01771 (thrB), as in step 4 of module M00018.
7. O-Phospho-L-homoserine <=> L-Cystathionine. Reaction R13363. No gene is listed for this step.
8. L-Cystathionine <=> L-Homocysteine. L-Cystathionine + H2O <=> L-Homocysteine + Ammonia + Pyruvate (R01286, EC 4.4.1.13). Catalysed by cysteine-S-conjugate beta-lyase: QU709_00330.
9. L-Homocysteine <=> L-Methionine. 5-Methyltetrahydrofolate + L-Homocysteine <=> Tetrahydrofolate + L-Methionine (R00946, EC 2.1.1.13). Catalysed by 5-methyltetrahydrofolate--homocysteine methyltransferase: metH (QU709_14280), metH (QU709_35280). Alternatively: 5-Methyltetrahydropteroyltri-L-glutamate + L-Homocysteine <=> Tetrahydropteroyltri-L-glutamate + L-Methionine (R04405, EC 2.1.1.14). Catalysed by 5-methyltetrahydropteroyltriglutamate--homocysteine methyltransferase: metE (QU709_01450).

[Heme biosynthesis, plants and bacteria, glutamate => heme (module M00121, partly present)]
1. L-Glutamate <=> L-Glutamyl-tRNA(Glu). tRNA(Glu) + L-Glutamate + ATP <=> L-Glutamyl-tRNA(Glu) + Diphosphate + AMP (R05578, EC 6.1.1.17). Catalysed by glutamyl-tRNA synthetase: gltX (QU709_11565), gltX (QU709_38335).
2. L-Glutamyl-tRNA(Glu) <=> (S)-4-Amino-5-oxopentanoate. Reaction R04109 (QU709_17770), as in step 1 of module M00926.
3. (S)-4-Amino-5-oxopentanoate <=> 5-Aminolevulinate. Reaction R02272 (hemL), as in step 2 of module M00926.
4. 5-Aminolevulinate <=> Porphobilinogen. Reaction R00036 (hemB), as in step 3 of module M00926.
5. Porphobilinogen <=> Hydroxymethylbilane. Reaction R00084 (hemC), as in step 4 of module M00926.
6. Hydroxymethylbilane <=> Uroporphyrinogen III. Reaction R03165 (QU709_26230, QU709_17760), as in step 5 of module M00926.
7. Uroporphyrinogen III <=> Coproporphyrinogen III. Reaction R03197 (hemE), as in step 6 of module M00926.
8. Coproporphyrinogen III <=> Protoporphyrinogen IX. Reaction R03220 or R06895. No gene is listed for this step.
9. Protoporphyrinogen IX <=> Protoporphyrin. Protoporphyrinogen IX + 3 Oxygen <=> Protoporphyrin + 3 Hydrogen peroxide (R03222, EC 1.3.3.4). Catalysed by protoporphyrinogen/coproporphyrinogen III oxidase: hemG.
10. Protoporphyrin <=> Heme. Protoporphyrin + Fe2+ <=> Heme + 2 H+ (R00310, EC 4.98.1.1). Catalysed by protoporphyrin/coproporphyrin ferrochelatase: QU709_10085.

[Lysine degradation, bacteria, L-lysine => glutarate => succinate/acetyl-CoA (module M00957, partly present)]
1. L-Lysine <=> 5-Aminopentanamide. L-Lysine + Oxygen <=> 5-Aminopentanamide + CO2 + H2O (R00449, EC 1.13.12.2). Catalysed by lysine 2-monooxygenase: QU709_36470.
2. 5-Aminopentanamide <=> 5-Aminopentanoate. 5-Aminopentanamide + H2O <=> 5-Aminopentanoate + Ammonia (R02273, EC 3.5.1.30). Catalysed by 5-aminopentanamidase: QU709_36465.
3. 5-Aminopentanoate <=> 5-Oxopentanoate. 5-Aminopentanoate + 2-Oxoglutarate <=> 5-Oxopentanoate + L-Glutamate (R02274, EC 2.6.1.48). Catalysed by 4-aminobutyrate aminotransferase / (S)-3-amino-2-methylpropionate transaminase / 5-aminovalerate transaminase: gabT.
4. 5-Oxopentanoate <=> Glutarate. 5-Oxopentanoate + NAD+ + H2O <=> Glutarate + NADH + H+ (R02401, EC 1.2.1.20). Catalysed by succinate-semialdehyde dehydrogenase / glutarate-semialdehyde dehydrogenase: QU709_16070, QU709_37885, QU709_41380, QU709_45400.
5. Glutarate + 2-Oxoglutarate <=> (S)-2-Hydroxyglutarate + Succinate. Reaction R12216. No gene is listed for this step.
6. (S)-2-Hydroxyglutarate <=> 2-Oxoglutarate. (S)-2-Hydroxyglutarate + Quinone <=> 2-Oxoglutarate + Hydroquinone (R12217, EC 1.1.5.13). Catalysed by (S)-2-hydroxyglutarate dehydrogenase: lhgO (QU709_22340).
7. From the product of step 4: Glutarate <=> Glutaryl-CoA. Reaction R13035. No gene is listed for this step.
8. Glutaryl-CoA <=> Crotonoyl-CoA. Glutaryl-CoA + Electron-transferring flavoprotein <=> Crotonoyl-CoA + Reduced electron-transferring flavoprotein + CO2 (R02488, EC 1.3.8.6). Catalysed by glutaryl-CoA dehydrogenase: QU709_01640, QU709_34585, QU709_39000, QU709_45700.
9. Crotonoyl-CoA <=> (S)-3-Hydroxybutanoyl-CoA. Reaction R03026 (QU709_12165, QU709_04850), as in step 26 of module M00087.
10. (S)-3-Hydroxybutanoyl-CoA <=> Acetoacetyl-CoA. Reaction R01975 (QU709_04850), as in step 27 of module M00087.
11. Acetoacetyl-CoA <=> Acetyl-CoA. Reaction R00238 (QU709_04855, QU709_12600, QU709_25455, QU709_30825, QU709_32720, QU709_42810, QU709_44670, QU709_09355, QU709_37140, QU709_44395), as in step 28 of module M00087.

[Methionine salvage pathway (module M00034, partly present)]
1. L-Methionine <=> S-Adenosyl-L-methionine. Reaction R00177 (metK), as in step 1 of module M00035.
2. S-Adenosyl-L-methionine <=> S-Adenosylmethioninamine. Reaction R00178. No gene is listed for this step.
3. S-Adenosylmethioninamine <=> 5'-Methylthioadenosine. S-Adenosylmethioninamine + Putrescine <=> 5'-Methylthioadenosine + Spermidine (R01920, EC 2.5.1.16). Catalysed by spermidine synthase: QU709_19150, QU709_45715.
4. 5'-Methylthioadenosine <=> 5-Methylthio-D-ribose. Reaction R01401. No gene is listed for this step.
5. 5-Methylthio-D-ribose <=> S-Methyl-5-thio-D-ribose 1-phosphate. ATP + 5-Methylthio-D-ribose <=> ADP + S-Methyl-5-thio-D-ribose 1-phosphate (R04143, EC 2.7.1.100). Catalysed by 5-methylthioribose kinase: mtnK (QU709_35255).
Alternative to steps 4-5: 5'-Methylthioadenosine <=> S-Methyl-5-thio-D-ribose 1-phosphate. 5'-Methylthioadenosine + Orthophosphate <=> Adenine + S-Methyl-5-thio-D-ribose 1-phosphate (R01402, EC 2.4.2.28). Catalysed by 5'-methylthioadenosine phosphorylase: QU709_24790; purine-nucleoside/S-methyl-5'-thioadenosine phosphorylase / adenosine deaminase: pgeF.
6. S-Methyl-5-thio-D-ribose 1-phosphate <=> S-Methyl-5-thio-D-ribulose 1-phosphate (R04420, EC 5.3.1.23). Catalysed by methylthioribose-1-phosphate isomerase: mtnA (QU709_25950), mtnA (QU709_35220).
7. S-Methyl-5-thio-D-ribulose 1-phosphate <=> 2,3-Diketo-5-methylthiopentyl-1-phosphate. S-Methyl-5-thio-D-ribulose 1-phosphate <=> 2,3-Diketo-5-methylthiopentyl-1-phosphate + H2O (R07392, EC 4.2.1.109). Catalysed by methylthioribulose-1-phosphate dehydratase: mtnB (QU709_35225).
8. 2,3-Diketo-5-methylthiopentyl-1-phosphate <=> 2-Hydroxy-3-keto-5-methylthiopentenyl-1-phosphate. Reaction R07393. No gene is listed for this step.
9. 2-Hydroxy-3-keto-5-methylthiopentenyl-1-phosphate <=> 1,2-Dihydroxy-5-(methylthio)pent-1-en-3-one. Reaction R07394. No gene is listed for this step.
Alternative to steps 8-9: 2,3-Diketo-5-methylthiopentyl-1-phosphate <=> 1,2-Dihydroxy-5-(methylthio)pent-1-en-3-one. 2,3-Diketo-5-methylthiopentyl-1-phosphate + H2O <=> 1,2-Dihydroxy-5-(methylthio)pent-1-en-3-one + Orthophosphate (R07395, EC 3.1.3.77). Catalysed by enolase-phosphatase E1: mtnC (QU709_35230).
10. 1,2-Dihydroxy-5-(methylthio)pent-1-en-3-one <=> 4-Methylthio-2-oxobutanoic acid. 1,2-Dihydroxy-5-(methylthio)pent-1-en-3-one + Oxygen <=> 4-Methylthio-2-oxobutanoic acid + Formate (R07364, EC 1.13.11.54). Catalysed by 1,2-dihydroxy-3-keto-5-methylthiopentene dioxygenase: QU709_35235.
11. 4-Methylthio-2-oxobutanoic acid => L-Methionine. Reaction R07396 or R12507. No gene is listed for this step.

[Leucine degradation, leucine => acetoacetate + acetyl-CoA (module M00036, partly present)]
1. L-Leucine <=> 4-Methyl-2-oxopentanoate. L-Leucine + 2-Oxoglutarate <=> 4-Methyl-2-oxopentanoate + L-Glutamate (R01090, EC 2.6.1.42). Catalysed by branched-chain amino acid aminotransferase: QU709_11720, QU709_35960.
2. 4-Methyl-2-oxopentanoate + Enzyme N6-(lipoyl)lysine => [Dihydrolipoyllysine-residue (2-methylpropanoyl)transferase] S-(3-methylbutanoyl)dihydrolipoyllysine. 4-Methyl-2-oxopentanoate + Thiamin diphosphate <=> 3-Methyl-1-hydroxybutyl-ThPP + CO2 (R07601, EC 1.2.4.4). Catalysed by 2-oxoisovalerate dehydrogenase E1 component subunit alpha: pdhA (QU709_20705), pdhA (QU709_20785), QU709_42290; 2-oxoisovalerate dehydrogenase E1 component subunit beta: QU709_20700, QU709_20780. Then: 3-Methyl-1-hydroxybutyl-ThPP + Enzyme N6-(lipoyl)lysine <=> [Dihydrolipoyllysine-residue (2-methylpropanoyl)transferase] S-(3-methylbutanoyl)dihydrolipoyllysine + Thiamin diphosphate (R07602, EC 1.2.4.4). Catalysed by 2-oxoisovalerate dehydrogenase E1 component subunit alpha: pdhA, QU709_42290; 2-oxoisovalerate dehydrogenase E1 component subunit beta: QU709_20700, QU709_20780.
3. [Dihydrolipoyllysine-residue (2-methylpropanoyl)transferase] S-(3-methylbutanoyl)dihydrolipoyllysine <=> 3-Methylbutanoyl-CoA + Enzyme N6-(dihydrolipoyl)lysine. 3-Methylbutanoyl-CoA + Enzyme N6-(dihydrolipoyl)lysine <=> CoA + [Dihydrolipoyllysine-residue (2-methylpropanoyl)transferase] S-(3-methylbutanoyl)dihydrolipoyllysine (R04097, EC 2.3.1.168). Catalysed by 2-oxoisovalerate dehydrogenase E2 component (dihydrolipoyl transacylase): QU709_20695, QU709_20775, QU709_42280.
4. Enzyme N6-(dihydrolipoyl)lysine <=> Enzyme N6-(lipoyl)lysine. Reaction R07618 (lpdA), as in step 6 of module M00009.
5. From the product of step 3: 3-Methylbutanoyl-CoA <=> 3-Methylcrotonyl-CoA. 3-Methylbutanoyl-CoA + FAD <=> 3-Methylcrotonyl-CoA + FADH2 (R04095, EC 1.3.8.7). Catalysed by acyl-CoA dehydrogenase: QU709_09580, QU709_12065, QU709_34980, QU709_44390, QU709_44440, QU709_44650.
6. 3-Methylcrotonyl-CoA <=> 3-Methylglutaconyl-CoA. ATP + 3-Methylcrotonyl-CoA + HCO3- <=> ADP + Orthophosphate + 3-Methylglutaconyl-CoA (R04138, EC 6.4.1.4). Catalysed by 3-methylcrotonyl-CoA carboxylase alpha subunit: QU709_27205; 3-methylcrotonyl-CoA carboxylase beta subunit: QU709_27210.
7. 3-Methylglutaconyl-CoA <=> (S)-3-Hydroxy-3-methylglutaryl-CoA. Reaction R02085. No gene is listed for this step.
8. (S)-3-Hydroxy-3-methylglutaryl-CoA <=> Acetoacetate. (S)-3-Hydroxy-3-methylglutaryl-CoA <=> Acetyl-CoA + Acetoacetate (R01360, EC 4.1.3.4). Catalysed by hydroxymethylglutaryl-CoA lyase: QU709_27200.

[Methylaspartate cycle (module M00740, partly present)]
1. Oxaloacetate + Acetyl-CoA <=> Citrate. Reaction R00351 (QU709_10180, QU709_10185, QU709_23815, QU709_27480, QU709_38975), as in step 1 of module M00009.
2. Citrate <=> cis-Aconitate. Reaction R01325 (acnA), as in step 2 of module M00009.
3. cis-Aconitate <=> Isocitrate. Reaction R01900 (acnA), as in step 2 of module M00009.
4. Isocitrate <=> Oxalosuccinate. Reaction R01899 (QU709_03845), as in step 3 of module M00009.
5. Oxalosuccinate <=> 2-Oxoglutarate. Reaction R00268 (QU709_03845), as in step 3 of module M00009.
6. 2-Oxoglutarate <=> L-Glutamate. L-Glutamate + NADP+ + H2O <=> 2-Oxoglutarate + Ammonia + NADPH + H+ (R00248, EC 1.4.1.13, 1.4.1.3). Catalysed by glutamate dehydrogenase (NAD(P)+): QU709_04545; glutamate synthase (NADPH) large chain: gltB (QU709_32680); glutamate synthase (NADPH) small chain: QU709_32685, QU709_33085.
7. L-Glutamate <=> L-threo-3-Methylaspartate. L-threo-3-Methylaspartate <=> L-Glutamate (R00262, EC 5.4.99.1). Catalysed by methylaspartate mutase sigma subunit: QU709_19930; methylaspartate mutase epsilon subunit: QU709_19935.
8. L-threo-3-Methylaspartate <=> Mesaconate. Reaction R03696. No gene is listed for this step.
9. Mesaconate <=> 2-Methylfumaryl-CoA. Reaction R10904. No gene is listed for this step.
10. 2-Methylfumaryl-CoA <=> L-erythro-3-Methylmalyl-CoA. Reaction R05076. No gene is listed for this step.
11. L-erythro-3-Methylmalyl-CoA <=> Glyoxylate. Reaction R00934. No gene is listed for this step.
12. Glyoxylate + Acetyl-CoA <=> L-Malyl-CoA. Reaction R00473. No gene is listed for this step.
13. L-Malyl-CoA <=> (S)-Malate. Reaction R10612. No gene is listed for this step.
14. (S)-Malate <=> Oxaloacetate. Reaction R00342 (QU709_15770), as in step 10 of module M00009.
